One subsystem of Path2Models BMID000000141216, a genome-scale metabolic model of Sulfurimonas denitrificans (strain ATCC 33889 / DSM 1251): 9 reactions and 12 genes.
The model assigns no subsystems; reactions are grouped by the KEGG pathway of their KEGG reaction, so a group may be only a fragment of its pathway. Arrows are two-way because the pipeline did not curate directions.

1. Acetyl-CoA:carbon-dioxide ligase (ADP-forming), EC 6.4.1.2
   H(+) + malonyl-CoA(5-) + ADP + phosphate <-> acetyl-CoA(4-) + ATP + bicarbonate  (intracellular)
   Genes: Suden_1174 or Suden_1608

2. (2S,3R)-3-Hydroxybutane-1,2,3-tricarboxylate hydro-lyase, EC 4.2.1.99
   (2S,3R)-3-hydroxybutane-1,2,3-tricarboxylate <-> (Z)-but-2-ene-1,2,3-tricarboxylate + H2O  (intracellular)
   Genes: Suden_1040

3. ATP:propanoate adenylyltransferase, EC 2.8.3.1, 6.2.1.1, 6.2.1.17
   H(+) + ATP + propionate <-> diphosphate(3-) + propanoyl-AMP(1-)  (intracellular)
   Genes: Suden_1451

4. Propionyladenylate:CoA propionyltransferase, EC 6.2.1.1, 6.2.1.17
   H(+) + AMP + propionyl-CoA(4-) <-> CoA + propanoyl-AMP(1-)  (intracellular)
   Genes: Suden_1451

5. ATP:propanoate phosphotransferase, EC 2.7.2.1, 2.7.2.15
   ATP + propionate <-> propanoyl phosphate + ADP  (intracellular)
   Genes: Suden_0056

6. propanoyl-CoA:phosphate propanoyltransferase, EC 2.3.1.8, 2.3.1.n10
   CoA + propanoyl phosphate <-> propionyl-CoA(4-) + phosphate  (intracellular)
   Genes: Suden_0055

7. 2-oxobutanoate:ferredoxin 2-oxidoreductase (CoA-propanoylating), EC 1.2.7.1, 1.2.7.2
   2 H(+) + CO(2) + 2 reduced ferredoxin + propionyl-CoA(4-) <-> CoA + 2-oxobutanoate + 2 oxidized ferredoxin  (intracellular)
   Genes: Suden_0096 or Suden_0097 or Suden_0098 or Suden_0099

8. Succinate:CoA ligase (ADP-forming), EC 6.2.1.4, 6.2.1.5
   ADP + phosphate + succinyl-CoA(5-) <-> CoA + succinate(2-) + ATP  (intracellular)
   Genes: Suden_1050 or Suden_1051

9. Succinate:CoA ligase (GDP-forming), EC 6.2.1.4
   H(+) + CoA + succinate(2-) + GTP <-> GDP(2-) + phosphate + succinyl-CoA(5-)  (intracellular)
   Genes: Suden_1050 or Suden_1051

Genes: Suden_1050, Suden_1051, Suden_1174, Suden_1608, Suden_0055, Suden_1040, Suden_1451, Suden_0056, Suden_0096, Suden_0097, Suden_0098, Suden_0099

Subsystem: Propanoate metabolism